AGORA2 Escherichia coli O104 H4 str TY 2482: Thiamine metabolism
Organism: Escherichia coli O104 H4 str TY 2482
14 reactions and 14 genes.

1. 4-amino-5-hydroxymethyl-2-methylpyrimidine synthetase
   5-amino-1-(5-phospho-D-ribosyl)imidazole + H2O => 4-Amino-5-hydroxymethyl-2-methylpyrimidine + glycolaldehyde + 0.5 O2 + phosphate  (cytosol)
   Genes: ECTY_RS0116215

2. hydroxymethylpyrimidine kinase (ATP), EC 2.7.1.49
   4-Amino-5-hydroxymethyl-2-methylpyrimidine + ATP => 4-Amino-2-methyl-5-phosphomethylpyrimidine + ADP + H+  (cytosol)
   Genes: ECTY_RS0123380

3. phosphomethylpyrimidine kinase, EC 2.7.4.7
   4-Amino-2-methyl-5-phosphomethylpyrimidine + ATP => 2-Methyl-4-amino-5-hydroxymethylpyrimidine diphosphate + ADP  (cytosol)
   Genes: 1038844.18.1397_18.peg

4. thiamine-phosphate diphosphorylase, EC 2.5.1.3
   2-Methyl-4-amino-5-hydroxymethylpyrimidine diphosphate + 4-Methyl-5-(2-phosphoethyl)-thiazole + H+ => Diphosphate + Thiamin monophosphate  (cytosol)
   Genes: ECTY_RS0116210

5. Thiamin Phosphatase, EC 3.1.3.1, 3.1.3.100, 3.1.3.2
   H2O + Thiamin monophosphate => phosphate + Thiamin  (cytosol)

6. thiamine kinase, EC 2.7.1.89
   ATP + Thiamin => ADP + H+ + Thiamin monophosphate  (cytosol)
   Genes: ECTY_RS0105745

7. thiamine-phosphate kinase, EC 2.7.4.16
   ATP + Thiamin monophosphate => ADP + Thiamine diphosphate  (cytosol)
   Genes: ECTY_RS0124330

8. Thiamine-phosphate diphosphorylase
   2-Methyl-4-amino-5-hydroxymethylpyrimidine diphosphate + 4-Methyl-5-[2-(phosphonooxy)ethyl]-1,3-thiazole-2-carboxylate + 2 H+ <=> CO2 + Diphosphate + Thiamin monophosphate  (cytosol)
   Genes: 1038844.18.3521_5.peg

9. 4-amino-2-methyl-5-phosphomethylpyrimidine synthetase
   5-amino-1-(5-phospho-D-ribosyl)imidazole + H2O + NAD+ => 4-Amino-2-methyl-5-phosphomethylpyrimidine + 2 Formate + 3 H+ + NADH  (cytosol)

10. 4-amino-2-methyl-5-phosphomethylpyrimidine synthetase
   5-amino-1-(5-phospho-D-ribosyl)imidazole + S-Adenosyl-L-methionine => 4-Amino-2-methyl-5-phosphomethylpyrimidine + carbon monoxide + 5-Deoxyadenosine + Formate + 2 H+ + L-methionine  (cytosol)
   Genes: 1038844.18.3522_16.peg

11. hydroxyethylthiazole kinase, EC 2.7.1.50
   4-Methyl-5-(2-hydroxyethyl)-thiazole + ATP => 4-Methyl-5-(2-phosphoethyl)-thiazole + ADP + H+  (cytosol)
   Genes: ECTY_RS0123375

12. tRNA uracil 4-sulfurtransferase
   Adenylyl-[ThiS protein] + S-sulfanylcysteine-[IscS protein] + NADPH <=> AMP + HS-[IscS protein] + NADP+ + Thiocarboxy-[ThiS protein]  (cytosol)
   Genes: 1038844.18.4477_21.peg

13. Thiazole synthase
   1-deoxy-D-xylulose 5-phosphate + Iminoglycine + Thiocarboxy-[ThiS protein] <=> 2-[(2R,5Z)-2-Carboxy-4-methylthiazol-5(2H)-ylidene]ethyl phosphate + 2 H2O + H+ + [ThiS protein]  (cytosol)
   Genes: 1038844.18.3518.peg

14. thiazole phosphate synthesis
   ATP + L-cysteine + 1-deoxy-D-xylulose 5-phosphate + L-tyrosine => 4-Hydroxy-benzyl alcohol + 4-Methyl-5-(2-phosphoethyl)-thiazole + L-alanine + AMP + CO2 + H2O + H+ + Diphosphate  (cytosol)
   Genes: ECTY_RS0116195 and ECTY_RS0116205 and unknown genes and ECTY_RS0116200

Genes: ECTY_RS0116215, 1038844.18.3522_16.peg, 1038844.18.3518.peg, ECTY_RS0123375, ECTY_RS0123380, 1038844.18.1397_18.peg, 1038844.18.4477_21.peg, ECTY_RS0116195, ECTY_RS0116205, ECTY_RS0116200, ECTY_RS0105745, ECTY_RS0124330, ECTY_RS0116210, 1038844.18.3521_5.peg